One subsystem of Lahtvee2016 - Automatically generated model for S. cerevisiae - temp38_3 (BioModels MODEL1511100030), a genome-scale metabolic model of Saccharomyces cerevisiae: 5 reactions.

reaction | equation | compartment | EC | gene rule | PMID
Mannose-6-phosphate isomerase | D-mannose 6-phosphate <=> beta-D-fructofuranose 6-phosphate | cytosol | 5.3.1.8 | - | -
6-phosphofructo-2-kinase 1 | ATP + beta-D-fructofuranose 6-phosphate => ADP + D-fructose 2,6-bisphosphate | cytosol | 2.7.1.105 | - | -
Fructose-2,6-bisphosphatase | D-fructose 2,6-bisphosphate + H2O => beta-D-fructofuranose 6-phosphate + phosphate | cytosol | 3.1.3.46 | - | -
Phosphomannomutase | D-mannose 6-phosphate <=> D-mannose 1-phosphate | cytosol | 5.4.2.8 | - | -
Mannose-1-phosphate guanyltransferase | GTP + D-mannose 1-phosphate => GDP-mannose + diphosphate | cytosol | 2.7.7.13 | - | -

Subsystem: Fructose and mannose metabolism